One subsystem of EMBL GEMs Bacillus indicus DSM 16189, a genome-scale metabolic model of Bacillus indicus DSM 16189: 3 reactions and 4 genes.
The model file names no subsystems; reactions are grouped by the subsystem or pathway that their identifiers have in BiGG, VMH, KEGG or MetaCyc, so a group may be only a fragment of its pathway.

reaction | equation | compartment | EC | gene rule | PMID
Butyrate kinase | ATP + Butyrate (n-C4:0) -> ADP + Butanoyl phosphate | cytosol | 2.7.2.7 | WP_029279818.1 | -
Phosphate butyryltransferase | Butanoyl-CoA + Phosphate <-> Coenzyme A + Butanoyl phosphate | cytosol | 2.3.1.19 | WP_029566563.1 or WP_035207063.1 | -
HCO3 equilibration reaction | CO2 + H2O <-> H+ + Bicarbonate | cytosol | 4.2.1.1 | WP_029566200.1 (can also be spontaneous) | -

Genes: WP_029279818.1, WP_029566200.1, WP_029566563.1, WP_035207063.1

Subsystem: Butanoate metabolism